Methionine and cysteine metabolism in Bifidobacterium longum subsp longum F8
Subsystem of AGORA2 Bifidobacterium longum subsp longum F8, a genome-scale metabolic model of Bifidobacterium longum subsp longum F8, version 2.01. It holds 24 reactions and 34 genes.

- O-Acetyl-L-homoserine + Reduced thioredoxin + thiosulfate(2-) <=> Acetate + H+ + L-homocysteine + Sulfite + Oxidized thioredoxin in the cytosol. O-Acetyl-L-homoserine acetate-lyase (EC 2.5.1.49), encoded by WP_015511949.1 or BIL_RS05690 or BIL_RS00325.
- S-Adenosyl-L-homocysteine + H2O <=> Adenosine + L-homocysteine in the cytosol. Adenosylhomocysteinase (EC 3.3.1.1), encoded by WP_044580843.1 or BIL_RS06660.
- L-homocysteine + L-serine => L-cystathionine + H2O in the cytosol. Cystathionine Beta-Synthase (EC 4.2.1.22), encoded by 722911.3.740_8.peg.
- L-cystathionine + H2O => 2-Oxobutanoate + L-cysteine + Ammonium in the cytosol. Cystathionine G-Lyase (EC 4.4.1.1), encoded by BIL_RS00350 or BIL_RS06860.
- L-cysteine + H2O => Hydrogen sulfide + Ammonium + Pyruvate in the cytosol. Cysteine Desulfhydrase (EC 4.4.1.1), encoded by (BIL_RS06860 or BIL_RS00350) or WP_007053275.1.
- O-Acetyl-L-homoserine + Hydrogen sulfide => Acetate + H+ + L-homocysteine in the cytosol. O-acetylhomoserine (thiol)-lyase (EC 2.5.1.49), encoded by 722911.3.507.peg or 722911.3.61.peg.
- L-cysteine + L-homocysteine => L-cystathionine + Hydrogen sulfide in the cytosol. Cystathionine Beta-Synthase (sulfide-forming), no gene assigned.
- L-cystathionine + H2O => L-homocysteine + Ammonium + Pyruvate in the cytosol. cystathionine b-lyase (EC 4.4.1.8), encoded by 722911.3.1760_18.peg.
- 5 Methyltetrahydropteroyltri L glutamate + L-homocysteine => L-methionine + Tetrahydropteroyltri L glutamate in the cytosol. 5 methyltetrahydropteroyltriglutamate homocysteine S methyltransferase (EC 2.1.1.14), encoded by 722911.3.365_18.peg.
- ATP + H2O + L-methionine => S-Adenosyl-L-methionine + phosphate + Diphosphate in the cytosol. Methionine Adenosyltransferase (EC 2.5.1.6), encoded by BIL_RS00920.
- 5 Methyltetrahydropteroyltri L glutamate + S-Adenosyl-L-homocysteine + H+ <=> S-Adenosyl-L-methionine + Tetrahydropteroyltri L glutamate in the cytosol. Methyltransferase (EC 2.1.1.-), encoded by BIL_RS05015 or WP_015512232.1.
- S-Adenosyl-L-methionine + (S)-Coclaurine <=> S-Adenosyl-L-homocysteine + H+ + (S)-N-Methylcoclaurine in the cytosol. S-adenosyl-L-methionine:(S)-coclaurine-N-methyltransferase, encoded by BIL_RS00445 or BIL_RS00440 or WP_007056948.1.
- S-Adenosyl-L-homocysteine + H2O <=> Adenine + S-Ribosyl-L-homocysteine in the cytosol. S-adenosylhomocysteine nucleosidase reversible (EC 3.2.2.9), encoded by BIL_RS07795 and BIL_RS07795.
- S-Ribosyl-L-homocysteine => 4,5-dihydroxy-2,3-pentanedione + L-homocysteine in the cytosol. S-ribosylhomocysteine cleavage enzyme (EC 4.4.1.21), encoded by WP_011068320.1 or BIL_RS06845.
- L-Methionine Sulfoxide + Reduced thioredoxin <=> H2O + L-methionine + Oxidized thioredoxin in the cytosol. L-methionine-S-oxide reductase, reversible (EC 1.8.4.13, 1.8.4.14), encoded by BIL_RS09250.
- L-cysteine + O-Succinyl-L-homoserine <=> L-cystathionine + H+ + Succinate in the cytosol. O-succinylhomoserine lyase reversible (EC 4.2.99.9), encoded by WP_007051266.1.
- O-Acetyl-L-serine + Hydrogen sulfide => Acetate + L-cysteine + H+ in the cytosol. cysteine synthase (EC 2.5.1.47), encoded by 722911.3.740_8.peg.
- O-Acetyl-L-homoserine + L-cysteine => Acetate + L-cystathionine + H+ in the cytosol. O-Acetyl-L-homoserine succinate-lyase (adding cysteine) (EC 2.5.1.48), encoded by 722911.3.739.peg.
- Hydrogen sulfide + O-Succinyl-L-homoserine => H+ + L-homocysteine + Succinate in the cytosol. O-succinylhomoserine lyase (H2S), irreversible (EC 4.2.99.9), encoded by BIL_RS05690 or BIL_RS00325.
- L-homoserine + Succinyl-CoA => CoA + O-Succinyl-L-homoserine in the cytosol. homoserine O-succinyltransferase (EC 2.3.1.46), encoded by 722911.3.984.peg.
- H2O + O-Succinyl-L-homoserine => 2-Oxobutanoate + H+ + Ammonium + Succinate in the cytosol. O-succinylhomoserine lyase (elimination), encoded by WP_007051266.1.
- 3-Mercaptolactate + NAD+ <=> H+ + 3-mercaptopyruvate + NADH in the cytosol. 3-Mercaptolactate:NAD+ Oxidoreductase (EC 1.1.1.27), encoded by WP_007052533.1 or WP_007058449.1 or BIL_RS04550 or BIL_RS03285.
- Acetyl-CoA + L-serine => O-Acetyl-L-serine + CoA in the cytosol. Serine acetyltransferase (EC 2.3.1.30), encoded by 722911.3.1149_4.peg or 722911.3.654_4.peg or 722911.3.655_4.peg.
- L-serine => Ammonium + Pyruvate in the cytosol. L-Serine Ammonia-Lyase Ec:4.3.1.17, encoded by BIL_RS06145 and BIL_RS06145.